Starch and sucrose metabolism in an organism or community that the file does not name
Subsystem of bin36_IDBA_re-assembly_contigs.fa_assembly.RAST.mdl (vicru93/Community-scale-metabolic-modelling-in-AD), a genome-scale metabolic model of an organism or community that the file does not name. It holds 4 reactions and 11 genes.
The model file names no subsystems; reactions are grouped by the subsystem or pathway that their identifiers have in BiGG, VMH, KEGG or MetaCyc, so a group may be only a fragment of its pathway.

1. Maltose alpha-D-glucosylmutase (rxn01134_c0), EC 5.4.99.16
   Maltose ⇌ TRHL  (cytosol)
   Genes: bin36_IDBA_re-assembly_contigs.fa_assembly.RAST.CDS.631

2. ATP:alpha-D-glucose-1-phosphate adenylyltransferase (rxn00695_c0), EC 2.7.7.27
   ATP + Glucose-1-phosphate → PPi + ADPglucose  (cytosol)
   Genes: bin36_IDBA_re-assembly_contigs.fa_assembly.RAST.CDS.801 and bin36_IDBA_re-assembly_contigs.fa_assembly.RAST.CDS.1875 and bin36_IDBA_re-assembly_contigs.fa_assembly.RAST.CDS.1310 and bin36_IDBA_re-assembly_contigs.fa_assembly.RAST.CDS.801_mRNA and bin36_IDBA_re-assembly_contigs.fa_assembly.RAST.CDS.1875_mRNA and bin36_IDBA_re-assembly_contigs.fa_assembly.RAST.CDS.1310_mRNA

3. Trehalose-6-phosphate phosphohydrolase (rxn02004_c0), EC 3.1.3.12
   H2O + Trehalose 6-phosphate → Phosphate + TRHL  (cytosol)
   Genes: bin36_IDBA_re-assembly_contigs.fa_assembly.RAST.CDS.153_mRNA and bin36_IDBA_re-assembly_contigs.fa_assembly.RAST.CDS.153

4. UDP-D-glucuronate carboxy-lyase (UDP-D-xylose-forming) (rxn01007_c0), EC 4.1.1.35
   H+ + UDPglucuronate → CO2 + UDP-xylose  (cytosol)
   Genes: bin36_IDBA_re-assembly_contigs.fa_assembly.RAST.CDS.188_mRNA and bin36_IDBA_re-assembly_contigs.fa_assembly.RAST.CDS.188